One subsystem of 1323.0 (lanl/friendlyNets), a genome-scale metabolic model of Faecalicoccus pleomorphus: 7 reactions and 8 genes.
The model file names no subsystems; reactions are grouped by the subsystem or pathway that their identifiers have in BiGG, VMH, KEGG or MetaCyc, so a group may be only a fragment of its pathway.

1. UDP-glucose:NAD+ 6-oxidoreductase, EC 1.1.1.22
   2 NAD + UDP-glucose + H2O <=> 2 NADH + UDPglucuronate + 3 H+  (cytosol)
   Genes: WP_117445506.1

2. ATP:D-xylulose 5-phosphotransferase, EC 2.7.1.17
   D-Lyxulose + ATP => D-Xylulose5-phosphate + ADP + H+  (cytosol)
   Genes: WP_117447263.1

3. L-ribulose-5-phosphate 4-epimerase, EC 5.1.3.4
   L-ribulose-5-phosphate <=> D-Xylulose5-phosphate  (cytosol)
   Genes: WP_181965697.1 or WP_117445361.1

4. 3-Dehydro-L-gulonate:NADP+ 2-oxidoreductase, EC 1.1.1.130
   3-Dehydro-L-gulonate + NADP <=> 2,3-Dioxo-L-gulonate + NADPH + H+  (cytosol)
   Genes: WP_117447324.1

5. 3-Dehydro-L-gulonate:NAD+ 2-oxidoreductase, EC 1.1.1.130
   NAD + 3-Dehydro-L-gulonate <=> NADH + H+ + 2,3-Dioxo-L-gulonate  (cytosol)
   Genes: WP_117447324.1

6. D-altronate hydro-lyase (2-dehydro-3-deoxy-D-gluconate-forming), EC 4.2.1.7
   D-Altronate => H2O + 2-keto-3-deoxygluconate  (cytosol)
   Genes: WP_117447327.1 or WP_117447326.1

7. 2-Dehydro-3-deoxy-D-gluconate:NAD+ 5-oxidoreductase, EC 1.1.1.125, 1.1.1.127
   2-keto-3-deoxygluconate + NAD <=> 2,5-Diketo-3-deoxy-D-gluconate + NADH + H+  (cytosol)
   Genes: WP_117445991.1

Subsystem: Pentose and glucuronate interconversions